One subsystem of EMBL GEMs Desulfovibrio desulfuricans subsp desulfuricans DSM 642, a genome-scale metabolic model of Desulfovibrio desulfuricans subsp desulfuricans DSM 642: 22 reactions and 22 genes.
The model file names no subsystems; reactions are grouped by the subsystem or pathway that their identifiers have in BiGG, VMH, KEGG or MetaCyc, so a group may be only a fragment of its pathway.

reaction | equation | compartment | EC | gene rule | PMID
Adenylosuccinate synthase | L-Aspartate + GTP + IMP → N6-(1,2-Dicarboxyethyl)-AMP + GDP + 2 H+ + Phosphate | cytosol | 6.3.4.4 | WP_022658864.1 | -
Adenylsuccinate lyase | N6-(1,2-Dicarboxyethyl)-AMP ⇌ AMP + Fumarate | cytosol | 4.3.2.2 | WP_022659105.1 | -
Adenylosuccinate lyase | (S)-2-[5-Amino-1-(5-phospho-D-ribosyl)imidazole-4-carboxamido]succinate ⇌ 5-Amino-1-(5-Phospho-D-ribosyl)imidazole-4-carboxamide + Fumarate | cytosol | 4.3.2.2 | WP_022659105.1 | -
Phosphoribosylaminoimidazolecarboxamide formyltransferase | 10-Formyltetrahydrofolate + 5-Amino-1-(5-Phospho-D-ribosyl)imidazole-4-carboxamide ⇌ 5-Formamido-1-(5-phospho-D-ribosyl)imidazole-4-carboxamide + 5,6,7,8-Tetrahydrofolate | cytosol | 2.1.2.3 | J8J02_RS03760 [WP_022658052_1] | -
IMP cyclohydrolase | H2O + IMP ⇌ 5-Formamido-1-(5-phospho-D-ribosyl)imidazole-4-carboxamide | cytosol | 3.5.4.10 | J8J02_RS03760 [WP_022658052_1] | -
Phosphoribosylglycinamide formyltransferase | 10-Formyltetrahydrofolate + N1-(5-Phospho-D-ribosyl)glycinamide ⇌ N2-Formyl-N1-(5-phospho-D-ribosyl)glycinamide + H+ + 5,6,7,8-Tetrahydrofolate | cytosol | 2.1.2.2 | purN [WP_022659079_1] | -
Phosphoribosylformylglycinamidine synthase | ATP + N2-Formyl-N1-(5-phospho-D-ribosyl)glycinamide + L-Glutamine + H2O → ADP + 2-(Formamido)-N1-(5-phospho-D-ribosyl)acetamidine + L-Glutamate + H+ + Phosphate | cytosol | 6.3.5.3 | J8J02_RS07325 [WP_022657420_1] and J8J02_RS13045 [WP_022659806_1] | -
Phosphoribosylaminoimidazole synthase | ATP + 2-(Formamido)-N1-(5-phospho-D-ribosyl)acetamidine → ADP + 5-amino-1-(5-phospho-D-ribosyl)imidazole + 2 H+ + Phosphate | cytosol | 6.3.3.1 | WP_022657812.1 | -
Phosphoribosylaminoimidazole carboxylase | 5-amino-1-(5-phospho-D-ribosyl)imidazole + ATP + Bicarbonate → 5-phosphoribosyl-5-carboxyaminoimidazole + ADP + H+ + Phosphate | cytosol | 6.3.4.18 | WP_022657401.1 | -
Phosphoribosylaminoimidazole carboxylase (mutase rxn) | 5-amino-1-(5-phospho-D-ribosyl)imidazole-4-carboxylate ⇌ 5-phosphoribosyl-5-carboxyaminoimidazole | cytosol | 5.4.99.18 | WP_022657401.1 or purE [WP_022658908_1] | -
Aspartate carbamoyltransferase | L-Aspartate + Carbamoyl phosphate → N-Carbamoyl-L-aspartate + H+ + Phosphate | cytosol | 2.1.3.2 | J8J02_RS03345 [WP_022657966_1] | -
Dihydroorotase | (S)-Dihydroorotate + H2O ⇌ N-Carbamoyl-L-aspartate + H+ | cytosol | 3.5.2.3 | WP_022657965.1 | -
CTP synthase (glutamine) | ATP + L-Glutamine + H2O + UTP → ADP + CTP + L-Glutamate + 2 H+ + Phosphate | cytosol | 6.3.4.2 | J8J02_RS07330 [WP_022657419_1] | -
Dihydroorotic acid (menaquinone-8) | (S)-Dihydroorotate + Menaquinone 8 → Menaquinol 8 + Orotate | cytosol | - | J8J02_RS14420 [WP_022658947_1] and J8J02_RS14425 [WP_022658948_1] | -
Orotate phosphoribosyltransferase | Orotidine 5'-phosphate + Diphosphate ⇌ Orotate + 5-Phospho-alpha-D-ribose 1-diphosphate | cytosol | 2.4.2.10 | pyrE [WP_022659106_1] | -
Glutamine phosphoribosyldiphosphate amidotransferase | L-Glutamine + H2O + 5-Phospho-alpha-D-ribose 1-diphosphate → L-Glutamate + Diphosphate + 5-Phospho-beta-D-ribosylamine | cytosol | 2.4.2.14 | WP_022659034.1 | -
Phosphoribosylglycinamide synthase | ATP + Glycine + 5-Phospho-beta-D-ribosylamine ⇌ ADP + N1-(5-Phospho-D-ribosyl)glycinamide + H+ + Phosphate | cytosol | 6.3.4.13 | purD [WP_022658907_1] | -
IMP dehydrogenase | H2O + IMP + NAD+ → H+ + NADH + Xanthosine 5'-phosphate | cytosol | 1.1.1.205 | guaB [WP_022659546_1] | -
GMP synthase | ATP + Ammonium + Xanthosine 5'-phosphate → AMP + GMP + 2 H+ + Diphosphate | cytosol | 6.3.5.2 | J8J02_RS10160 [WP_022658415_1] or guaA [WP_022659545_1] | -
GMP synthase | ATP + L-Glutamine + H2O + Xanthosine 5'-phosphate → AMP + L-Glutamate + GMP + 2 H+ + Diphosphate | cytosol | 6.3.5.2 | J8J02_RS10160 [WP_022658415_1] or guaA [WP_022659545_1] | -
Orotidine-5'-phosphate decarboxylase | H+ + Orotidine 5'-phosphate → CO2 + UMP | cytosol | 4.1.1.23 | WP_022658466.1 | -
Phosphoribosylaminoimidazolesuccinocarboxamide synthase | 5-amino-1-(5-phospho-D-ribosyl)imidazole-4-carboxylate + L-Aspartate + ATP → (S)-2-[5-Amino-1-(5-phospho-D-ribosyl)imidazole-4-carboxamido]succinate + ADP + H+ + Phosphate | cytosol | 6.3.2.6 | J8J02_RS09390 [WP_022658567_1] | -

Genes: WP_022659105.1, WP_022658864.1, J8J02_RS03760, WP_022657401.1, purE, J8J02_RS03345, J8J02_RS07330, J8J02_RS14420, J8J02_RS14425, WP_022657965.1, purN, WP_022659034.1, J8J02_RS10160, guaA, guaB, WP_022658466.1, pyrE, purD, WP_022657812.1, J8J02_RS09390, J8J02_RS07325, J8J02_RS13045

Subsystem: Purine and Pyrimidine Biosynthesis